Tryptophan metabolism in Enterococcus pallens DSM 15690
Subsystem of AGORA2 Enterococcus pallens DSM 15690, a genome-scale metabolic model of Enterococcus pallens DSM 15690, version 2.01. It holds 8 reactions and 8 genes.

1. anthranilate synthase (ANS), EC 4.1.3.27
   chorismate + L-glutamine → anthranilate + L-glutamate + proton + Pyruvate  (cytosol)
   Genes: RV10_RS02915 and RV10_RS02920

2. anthranilate phosphoribosyltransferase (ANPRT), EC 2.4.2.18
   anthranilate + 5-Phospho-alpha-D-ribose 1-diphosphate → Diphosphate + N-(5-Phospho-D-ribosyl)anthranilate  (cytosol)
   Genes: RV10_RS02910

3. phosphoribosylanthranilate isomerase (PRAI), EC 5.3.1.24
   N-(5-Phospho-D-ribosyl)anthranilate ⇌ 1-(2-Carboxyphenylamino)-1-deoxy-D-ribulose 5-phosphate  (cytosol)
   Genes: RV10_RS02900

4. indole-3-glycerol-phosphate synthase (IGPS), EC 4.1.1.48
   1-(2-Carboxyphenylamino)-1-deoxy-D-ribulose 5-phosphate + proton → C-(3-Indolyl)-glycerol 3-phosphate + Carbon dioxide + Water  (cytosol)
   Genes: RV10_RS02905

5. tryptophan synthase (indoleglycerol phosphate) (TRPS1), EC 4.2.1.20
   C-(3-Indolyl)-glycerol 3-phosphate + L-serine → Glyceraldehyde 3-phosphate + Water + L-tryptophan  (cytosol)
   Genes: (RV10_RS02890 or RV10_RS20935) and RV10_RS02895

6. (1S,2R)-1-C-(indol-3-yl)glycerol 3-phosphate (TRPS3r), EC 4.2.1.20
   C-(3-Indolyl)-glycerol 3-phosphate ⇌ Glyceraldehyde 3-phosphate + Indole  (cytosol)
   Genes: RV10_RS02895 and (RV10_RS20935 or RV10_RS02890)

7. tryptophan synthase (indole) (TRPS2), EC 4.2.1.122, 4.2.1.20
   Indole + L-serine → Water + L-tryptophan  (cytosol)
   Genes: RV10_RS02895 and (RV10_RS20935 or RV10_RS02890)

8. anthranilate synthase 2 (ANS2), EC 4.1.3.27
   chorismate + Ammonium → anthranilate + Water + proton + Pyruvate  (cytosol)
   Genes: RV10_RS02920 and RV10_RS02915

Genes: RV10_RS02910, RV10_RS02915, RV10_RS02920, RV10_RS02905, RV10_RS02900, RV10_RS02890, RV10_RS20935, RV10_RS02895